Lactobacillus gasseri 202-4 (Tjmoutinho/Lactobacillus): Fructose and mannose metabolism
Organism: Lactobacillus gasseri
6 reactions and 7 genes.
The model file names no subsystems; reactions are grouped by the subsystem or pathway that their identifiers have in BiGG, VMH, KEGG or MetaCyc, so a group may be only a fragment of its pathway.

- ATP + L-Fucose <=> ADP + H+ + L-Fucose 1-phosphate in the cytosol. ATP:6-deoxy-L-galactose 1-phosphotransferase (EC 2.7.1.52), encoded by 630527_._3_._peg_._1157.
- ATP + D-Fructose <=> ADP + H+ + D-fructose-1-phosphate in the cytosol. ATP:D-fructose 1-phosphotransferase (EC 2.7.1.3), encoded by 630527_._3_._peg_._753.
- ATP + D-fructose-1-phosphate <=> ADP + H+ + D-fructose-1,6-bisphosphate in the cytosol. ATP:D-fructose-1-phosphate 6-phosphotransferase (EC 2.7.1.56), encoded by (630527_._3_._peg_._1157 and 630527_._3_._peg_._1486) or 630527_._3_._peg_._705.
- D-fructose-1-phosphate <=> Glycerone-phosphate + D-Glyceraldehyde in the cytosol. D-Fructose 1-phosphate D-glyceraldehyde-3-phosphate-lyase (EC 4.1.2.13), encoded by 630527_._3_._peg_._21.
- L-Rhamnulose 1-phosphate <=> Glycerone-phosphate + L-Lactaldehyde in the cytosol. L-Rhamnulose-1-phosphate lactaldehyde-lyase (EC 4.1.2.19), encoded by 630527_._3_._peg_._1369.
- ATP + D-Glyceraldehyde <=> ADP + H+ + Glyceraldehyde3-phosphate in the cytosol. ATP:D-glyceraldehyde 3-phosphotransferase (EC 2.7.1.28), encoded by 630527_._3_._peg_._651.

Genes: 630527_._3_._peg_._651, 630527_._3_._peg_._1157, 630527_._3_._peg_._1486, 630527_._3_._peg_._705, 630527_._3_._peg_._753, 630527_._3_._peg_._21, 630527_._3_._peg_._1369